Vitamin B6 metabolism in Arabidopsis thaliana
Subsystem of Model Exported from COBRA Toolbox (emilpaulitz/PCM), a genome-scale metabolic model of Arabidopsis thaliana. It holds 9 reactions and 3 genes.

reaction | equation | compartment | EC | gene rule | PMID
R00277: pyridoxamine-5'-phosphate:oxygen oxidoreductase (deaminating) | H2O, water + O2, oxygen + H+, proton + Pyridoxamine phosphate → Ammonia + Hydrogen peroxide + Pyridoxal phosphate | chloroplast | 1.4.3.5 | PPOX | -
R00173: pyridoxal-5'-phosphate phosphohydrolase | H2O, water + Pyridoxal phosphate ⇌ Orthophosphate + 2 H+, proton + Pyridoxal | chloroplast | 3.1.3.74 | AT2G33255 | -
R01708: pyridoxine:NADP+ 4-oxidoreductase | NADP+ + Pyridoxine ⇌ NADPH + H+, proton + Pyridoxal | chloroplast | 1.1.1.65 | PLR1 | -
R00174: ATP:pyridoxal 5'-phosphotransferase | Adenosine 5-triphosphate + H+, proton + Pyridoxal → Adenosine 5-diphosphate + Pyridoxal phosphate | chloroplast | 2.7.1.35 | - | -
R01909: ATP:pyridoxine 5'-phosphotransferase | Adenosine 5-triphosphate + H+, proton + Pyridoxine → Adenosine 5-diphosphate + Pyridoxine phosphate | chloroplast | 2.7.1.35 | - | -
R00278: pyridoxine 5'-phosphate:oxygen oxidoreductase | O2, oxygen + Pyridoxine phosphate → Hydrogen peroxide + Pyridoxal phosphate | chloroplast | 1.4.3.5 | PPOX | -
R01911: pyridoxine-5'-phosphate phosphohydrolase | H2O, water + Pyridoxine phosphate → Orthophosphate + 2 H+, proton + Pyridoxine | chloroplast | 3.1.3.74 | - | -
R02493: ATP:pyridoxal 5'-phosphotransferase | Adenosine 5-triphosphate + H+, proton + Pyridoxamine → Adenosine 5-diphosphate + Pyridoxamine phosphate | chloroplast | 2.7.1.35 | - | -
R01710: pyridoxamine:oxygen oxidoreductase (deaminating) | H2O, water + O2, oxygen + H+, proton + Pyridoxamine ⇌ Ammonia + Hydrogen peroxide + Pyridoxal | chloroplast | 1.4.3.5 | PPOX | -

Genes: PPOX, PLR1, AT2G33255